A KEGG organism pathway
Organism: Lactobacillus amylovorus GRL 1112 (Prokaryotes > Bacteria > Bacilli > Lactobacillus)
The steps and any description are KEGG's general ones. This genome's genes are matched to them by orthology.

## Interactions and regulation (reference wiring, genes placed by orthology)
Key: -> activation, -| inhibition, => induced expression, =| repressed expression, --- binding, -+- dissociation, ..> indirect effect, -/- lost interaction, ... state change.
LA2_10500 [dltD] --- LA2_10510 [dltB]
LA2_10505 [dltC] --- D-Alanine

## Genes
LA2_00530: putative heat shock related serine protease [K04771; EC 3.4.21.107]
LA2_10515: D-alanine--poly(phosphoribitol) ligase subunit 1 [K03367; EC 6.1.1.13]
LA2_10510: hypothetical protein [K03739]
LA2_10505: D-alanine--poly(phosphoribitol) ligase subunit 2 [K14188; EC 6.1.1.13]
LA2_10500: D-alanyl transfer protein [K03740]

This pathway is Cationic antimicrobial peptide (CAMP) resistance - Lactobacillus amylovorus GRL 1112.
KEGG pathway lam01503
Class: Human Diseases > Drug resistance: antimicrobial

Cationic antimicrobial peptides (CAMPs) play an important role in host defense against microbial infection and are key components of the innate immune response. These are found among all classes of life ranging from prokaryotes to humans. In addition to the natural peptides, thousands of synthetic variants have been produced. CAMPs weaken the integrity of the bacterial inner and outer membranes and subsequently kill bacterial cells. On the other hand, bacteria have developed a number of mechanisms against CAMPs. These resistance mechanisms include decreased affinity to CAMPs by substitution of anionic cell surface constituents with cationic molecules; biosynthesis and crosslinking of cell envelope components; external trapping mechanisms that bind or neutralize the CAMPs by direct secretion of proteins, or the release of CAMPs binding molecules from the host cell surface; membrane efflux pumps; and production of peptidases.
